# Biosynthesis of cofactors - Burkholderia orbicola (part 1 of 2)
KEGG pathway bcm01240
Organism: Burkholderia orbicola (Prokaryotes > Bacteria > Betaproteobacteria > Burkholderia)
The steps and any description are KEGG's general ones. This genome's genes are matched to them by orthology.
Class: Pathway map

Heme biosynthesis, plants and bacteria, glutamate => heme (module M00121, complete in this genome)
1. L-Glutamate => L-Glutamyl-tRNA(Glu). tRNA(Glu) + L-Glutamate + ATP <=> L-Glutamyl-tRNA(Glu) + Diphosphate + AMP (R05578, EC 6.1.1.17). Catalysed by glutamyl-tRNA synthetase: Bcenmc03_2075.
2. L-Glutamyl-tRNA(Glu) => (S)-4-Amino-5-oxopentanoate. L-Glutamyl-tRNA(Glu) + NADPH + H+ <=> (S)-4-Amino-5-oxopentanoate + tRNA(Glu) + NADP+ (R04109, EC 1.2.1.70). Catalysed by glutamyl-tRNA reductase: Bcenmc03_0483.
3. (S)-4-Amino-5-oxopentanoate => 5-Aminolevulinate. 5-Aminolevulinate <=> (S)-4-Amino-5-oxopentanoate (R02272, EC 5.4.3.8). Catalysed by glutamate-1-semialdehyde 2,1-aminomutase: Bcenmc03_0923, Bcenmc03_6418.
4. 5-Aminolevulinate => Porphobilinogen. 2 5-Aminolevulinate <=> Porphobilinogen + 2 H2O (R00036, EC 4.2.1.24). Catalysed by porphobilinogen synthase: Bcenmc03_0357.
5. Porphobilinogen => Hydroxymethylbilane. 4 Porphobilinogen + H2O <=> Hydroxymethylbilane + 4 Ammonia (R00084, EC 2.5.1.61). Catalysed by hydroxymethylbilane synthase: Bcenmc03_2429.
6. Hydroxymethylbilane => Uroporphyrinogen III. Hydroxymethylbilane <=> Uroporphyrinogen III + H2O (R03165, EC 4.2.1.75). Catalysed by uroporphyrinogen III methyltransferase / synthase: Bcenmc03_2428.
7. Uroporphyrinogen III => Coproporphyrinogen III. Uroporphyrinogen III <=> Coproporphyrinogen III + 4 CO2 (R03197, EC 4.1.1.37). Catalysed by uroporphyrinogen decarboxylase: Bcenmc03_0126.
8. Coproporphyrinogen III => Protoporphyrinogen IX. Coproporphyrinogen III + Oxygen <=> Protoporphyrinogen IX + 2 CO2 + 2 H2O (R03220, EC 1.3.3.3). Catalysed by coproporphyrinogen III oxidase: Bcenmc03_2319. Alternatively: Coproporphyrinogen III + 2 S-Adenosyl-L-methionine <=> Protoporphyrinogen IX + 2 CO2 + 2 L-Methionine + 2 5'-Deoxyadenosine (R06895, EC 1.3.98.3). Catalysed by oxygen-independent coproporphyrinogen III oxidase: Bcenmc03_0884.
9. Protoporphyrinogen IX => Protoporphyrin. Protoporphyrinogen IX + 3 Acceptor <=> Protoporphyrin + 3 Reduced acceptor (R12605, EC 1.3.99.-). Catalysed by protoporphyrinogen IX oxidase: Bcenmc03_0625, Bcenmc03_4849.
10. Protoporphyrin => Heme. Protoporphyrin + Fe2+ <=> Heme + 2 H+ (R00310, EC 4.98.1.1). Catalysed by protoporphyrin/coproporphyrin ferrochelatase: Bcenmc03_0716.

Cobalamin biosynthesis, cobyrinate a,c-diamide => cobalamin (module M00122, complete in this genome)
1. Cob(II)yrinate a,c diamide => Adenosyl cobyrinate a,c diamide. 2 ATP + 2 Cob(II)yrinate a,c diamide + [Reduced NADPH---hemoprotein reductase] <=> 2 Triphosphate + 2 Adenosyl cobyrinate a,c diamide + [Oxidized NADPH---hemoprotein reductase] (R12184, EC 2.5.1.17). Catalysed by cob(I)alamin adenosyltransferase: Bcenmc03_0704; cob(I)alamin adenosyltransferase: Bcenmc03_1626.
2. Adenosyl cobyrinate a,c diamide => Adenosyl cobyrinate hexaamide. Adenosyl cobyrinate a,c diamide + 4 L-Glutamine + 4 ATP + 4 H2O <=> Adenosyl cobyrinate hexaamide + 4 L-Glutamate + 4 Orthophosphate + 4 ADP (R05225, EC 6.3.5.10). Catalysed by adenosylcobyric acid synthase: Bcenmc03_2451.
3. Adenosyl cobyrinate hexaamide => Adenosyl cobinamide. ATP + Adenosyl cobyrinate hexaamide + (R)-1-Aminopropan-2-ol <=> ADP + Orthophosphate + Adenosyl cobinamide (R07302, EC 6.3.1.10). Catalysed by cobalamin biosynthesis protein CobC: Bcenmc03_2454; adenosylcobinamide-phosphate synthase: Bcenmc03_1033, Bcenmc03_2453.
4. Adenosyl cobinamide => Adenosyl cobinamide phosphate. Adenosyl cobinamide + ATP <=> Adenosyl cobinamide phosphate + ADP (R05221, EC 2.7.1.156). Catalysed by adenosylcobinamide kinase / adenosylcobinamide-phosphate guanylyltransferase: Bcenmc03_2452. Alternatively: Adenosyl cobinamide + GTP <=> Adenosyl cobinamide phosphate + GDP (R06558, EC 2.7.1.156). Catalysed by adenosylcobinamide kinase / adenosylcobinamide-phosphate guanylyltransferase: Bcenmc03_2452.
- Alternative to steps 3-4: Adenosyl cobyrinate hexaamide => Adenosyl cobinamide phosphate. Adenosyl cobyrinate hexaamide + D-1-Aminopropan-2-ol O-phosphate + ATP <=> Adenosyl cobinamide phosphate + ADP + Orthophosphate (R06529, EC 6.3.1.10). Catalysed by cobalamin biosynthesis protein CobC: Bcenmc03_2454; adenosylcobinamide-phosphate synthase: Bcenmc03_1033, Bcenmc03_2453.
5. Adenosyl cobinamide phosphate => Adenosine-GDP-cobinamide. Adenosyl cobinamide phosphate + GTP <=> Adenosine-GDP-cobinamide + Diphosphate (R05222, EC 2.7.7.62). Catalysed by adenosylcobinamide kinase / adenosylcobinamide-phosphate guanylyltransferase: Bcenmc03_2452.
6. New starting compound: Dimethylbenzimidazole => N1-(5-Phospho-alpha-D-ribosyl)-5,6-dimethylbenzimidazole. Nicotinate D-ribonucleotide + Dimethylbenzimidazole <=> Nicotinate + N1-(5-Phospho-alpha-D-ribosyl)-5,6-dimethylbenzimidazole + H+ (R04148, EC 2.4.2.21). Catalysed by nicotinate-nucleotide--dimethylbenzimidazole phosphoribosyltransferase: Bcenmc03_2458.
7. N1-(5-Phospho-alpha-D-ribosyl)-5,6-dimethylbenzimidazole => alpha-Ribazole. N1-(5-Phospho-alpha-D-ribosyl)-5,6-dimethylbenzimidazole + H2O <=> alpha-Ribazole + Orthophosphate (R04594, EC 3.1.3.73). Catalysed by alpha-ribazole phosphatase: Bcenmc03_2456.
8. Adenosine-GDP-cobinamide + alpha-Ribazole => Cobamide coenzyme. Cobamide coenzyme + GMP <=> Adenosine-GDP-cobinamide + alpha-Ribazole (R05223, EC 2.7.8.26). Catalysed by adenosylcobinamide-GDP ribazoletransferase: Bcenmc03_2457.

Riboflavin biosynthesis, plants and bacteria, GTP => riboflavin/FMN/FAD (module M00125, complete in this genome)
1. GTP => 2,5-Diamino-6-(5-phospho-D-ribosylamino)pyrimidin-4(3H)-one. GTP + 4 H2O <=> Formate + 2,5-Diamino-6-(5-phospho-D-ribosylamino)pyrimidin-4(3H)-one + 2 Orthophosphate (R00425, EC 3.5.4.25). Catalysed by GTP cyclohydrolase II: Bcenmc03_5551; 3,4-dihydroxy 2-butanone 4-phosphate synthase / GTP cyclohydrolase II: Bcenmc03_0919.
2. 2,5-Diamino-6-(5-phospho-D-ribosylamino)pyrimidin-4(3H)-one => 5-Amino-6-(5'-phosphoribosylamino)uracil. 2,5-Diamino-6-(5-phospho-D-ribosylamino)pyrimidin-4(3H)-one + H2O <=> 5-Amino-6-(5'-phosphoribosylamino)uracil + Ammonia (R03459, EC 3.5.4.26). Catalysed by diaminohydroxyphosphoribosylaminopyrimidine deaminase / 5-amino-6-(5-phosphoribosylamino)uracil reductase: Bcenmc03_0922.
3. 5-Amino-6-(5'-phosphoribosylamino)uracil => 5-Amino-6-(5'-phospho-D-ribitylamino)uracil. 5-Amino-6-(5'-phospho-D-ribitylamino)uracil + NADP+ <=> 5-Amino-6-(5'-phosphoribosylamino)uracil + NADPH + H+ (R03458, EC 1.1.1.193). Catalysed by diaminohydroxyphosphoribosylaminopyrimidine deaminase / 5-amino-6-(5-phosphoribosylamino)uracil reductase: Bcenmc03_0922.
4. 5-Amino-6-(5'-phospho-D-ribitylamino)uracil => 5-Amino-6-(1-D-ribitylamino)uracil. 5-Amino-6-(5'-phospho-D-ribitylamino)uracil + H2O <=> 5-Amino-6-(1-D-ribitylamino)uracil + Orthophosphate (R07280, EC 3.1.3.104). Catalysed by FMN hydrolase / 5-amino-6-(5-phospho-D-ribitylamino)uracil phosphatase: Bcenmc03_3953.
5. New starting compound: D-Ribulose 5-phosphate => L-3,4-Dihydroxybutan-2-one 4-phosphate. D-Ribulose 5-phosphate <=> L-3,4-Dihydroxybutan-2-one 4-phosphate + Formate (R07281, EC 4.1.99.12). Catalysed by 3,4-dihydroxy 2-butanone 4-phosphate synthase: Bcenmc03_2717; 3,4-dihydroxy 2-butanone 4-phosphate synthase / GTP cyclohydrolase II: Bcenmc03_0919.
6. 5-Amino-6-(1-D-ribitylamino)uracil + L-3,4-Dihydroxybutan-2-one 4-phosphate => 6,7-Dimethyl-8-(D-ribityl)lumazine. 5-Amino-6-(1-D-ribitylamino)uracil + L-3,4-Dihydroxybutan-2-one 4-phosphate <=> 6,7-Dimethyl-8-(D-ribityl)lumazine + 2 H2O + Orthophosphate (R04457, EC 2.5.1.78). Catalysed by 6,7-dimethyl-8-ribityllumazine synthase: Bcenmc03_0918.
7. 6,7-Dimethyl-8-(D-ribityl)lumazine => Riboflavin. 2 6,7-Dimethyl-8-(D-ribityl)lumazine <=> Riboflavin + 5-Amino-6-(1-D-ribitylamino)uracil (R00066, EC 2.5.1.9). Catalysed by riboflavin synthase: Bcenmc03_0921, Bcenmc03_3729.
8. Riboflavin => FMN. ATP + Riboflavin <=> ADP + FMN (R00549, EC 2.7.1.26). Catalysed by riboflavin kinase / FMN adenylyltransferase: Bcenmc03_2536.
9. FMN => FAD. ATP + FMN <=> Diphosphate + FAD (R00161, EC 2.7.7.2). Catalysed by riboflavin kinase / FMN adenylyltransferase: Bcenmc03_2536.

Ubiquinone biosynthesis, prokaryotes, chorismate (+ polyprenyl-PP) => ubiquinol (module M00117, complete in this genome)
1. Chorismate <=> 4-Hydroxybenzoate. 4-Hydroxybenzoate + Pyruvate <=> Chorismate (R01302, EC 4.1.3.40). Catalysed by chorismate lyase: Bcenmc03_2367.
2. 4-Hydroxybenzoate + all-trans-Polyprenyl diphosphate => 4-Hydroxy-3-polyprenylbenzoate. all-trans-Polyprenyl diphosphate + 4-Hydroxybenzoate <=> 4-Hydroxy-3-polyprenylbenzoate + Diphosphate (R05000, EC 2.5.1.39). Catalysed by 4-hydroxybenzoate polyprenyltransferase: Bcenmc03_0697.
3. 4-Hydroxy-3-polyprenylbenzoate => 2-Polyprenylphenol. 2-Polyprenylphenol + CO2 <=> 4-Hydroxy-3-polyprenylbenzoate (R04985, EC 4.1.1.98). Catalysed by 4-hydroxy-3-polyprenylbenzoate decarboxylase: Bcenmc03_0914; flavin prenyltransferase: Bcenmc03_0479.
4. 2-Polyprenylphenol => 2-Polyprenyl-6-hydroxyphenol. 2-Polyprenylphenol + NADPH + H+ + Oxygen <=> 2-Polyprenyl-6-hydroxyphenol + NADP+ + H2O (R08768, EC 1.14.13.240). Catalysed by 2-polyprenylphenol 6-hydroxylase: Bcenmc03_0497.
5. 2-Polyprenyl-6-hydroxyphenol => 2-Polyprenyl-6-methoxyphenol. 2-Polyprenyl-6-hydroxyphenol + S-Adenosyl-L-methionine <=> 2-Polyprenyl-6-methoxyphenol + S-Adenosyl-L-homocysteine (R08769, EC 2.1.1.222). Catalysed by 2-polyprenyl-6-hydroxyphenyl methylase / 3-demethylubiquinone-9 3-methyltransferase: Bcenmc03_0997.
6. 2-Polyprenyl-6-methoxyphenol => 2-Methoxy-6-all-trans-polyprenyl-1,4-benzoquinol. 2-Polyprenyl-6-methoxyphenol + Oxygen <=> 2-Methoxy-6-all-trans-polyprenyl-1,4-benzoquinol + H2O (R12658, EC 1.14.13.-). Catalysed by 2-octaprenyl-6-methoxyphenol hydroxylase: Bcenmc03_0661.
7. 2-Methoxy-6-all-trans-polyprenyl-1,4-benzoquinol => 5-Methoxy-2-methyl-3-(all-trans-polyprenyl)benzene-1,4-diol. S-Adenosyl-L-methionine + 2-Methoxy-6-all-trans-polyprenyl-1,4-benzoquinol <=> S-Adenosyl-L-homocysteine + 5-Methoxy-2-methyl-3-(all-trans-polyprenyl)benzene-1,4-diol (R09737, EC 2.1.1.201). Catalysed by demethylmenaquinone methyltransferase / 2-methoxy-6-polyprenyl-1,4-benzoquinol methylase: Bcenmc03_2759.
8. 5-Methoxy-2-methyl-3-(all-trans-polyprenyl)benzene-1,4-diol => 3-Demethylubiquinol. 5-Methoxy-2-methyl-3-(all-trans-polyprenyl)benzene-1,4-diol + Reduced acceptor + Oxygen <=> 3-Demethylubiquinol + Acceptor + H2O (R12067, EC 1.14.99.60). Catalysed by 3-demethoxyubiquinol 3-hydroxylase: Bcenmc03_0520.
9. 3-Demethylubiquinol => Ubiquinol. S-Adenosyl-L-methionine + 3-Demethylubiquinol <=> S-Adenosyl-L-homocysteine + Ubiquinol (R12657, EC 2.1.1.64). Catalysed by 2-polyprenyl-6-hydroxyphenyl methylase / 3-demethylubiquinone-9 3-methyltransferase: Bcenmc03_0997.

NAD biosynthesis, aspartate => quinolinate => NAD (module M00115, complete in this genome)
1. L-Aspartate => Iminoaspartate. L-Aspartate + Oxygen <=> Iminoaspartate + Hydrogen peroxide (R00481, EC 1.4.3.16). Catalysed by L-aspartate oxidase: Bcenmc03_2529. Alternatively: L-Aspartate + NAD+ <=> Iminoaspartate + NADH + H+ (R07410, EC 1.4.1.21). Catalysed by aspartate dehydrogenase: Bcenmc03_5598. Alternatively: L-Aspartate + NADP+ <=> Iminoaspartate + NADPH + H+ (R07407, EC 1.4.1.21). Catalysed by aspartate dehydrogenase: Bcenmc03_5598.
2. Iminoaspartate => Quinolinate. Quinolinate + 2 H2O + Orthophosphate <=> Iminoaspartate + Glycerone phosphate (R04292, EC 2.5.1.72). Catalysed by quinolinate synthase: Bcenmc03_2531.
3. Quinolinate => Nicotinate D-ribonucleotide. Nicotinate D-ribonucleotide + Diphosphate + CO2 <=> Quinolinate + 5-Phospho-alpha-D-ribose 1-diphosphate (R03348, EC 2.4.2.19). Catalysed by nicotinate-nucleotide pyrophosphorylase (carboxylating): Bcenmc03_2530.
4. Nicotinate D-ribonucleotide => Deamino-NAD+. ATP + Nicotinate D-ribonucleotide <=> Diphosphate + Deamino-NAD+ (R03005, EC 2.7.7.18). Catalysed by nicotinate-nucleotide adenylyltransferase: Bcenmc03_2320.
5. Deamino-NAD+ => NAD+. ATP + Deamino-NAD+ + Ammonia <=> AMP + Diphosphate + NAD+ (R00189, EC 6.3.1.5). Catalysed by NAD+ synthase: Bcenmc03_4990. Alternatively: ATP + Deamino-NAD+ + L-Glutamine + H2O <=> AMP + Diphosphate + NAD+ + L-Glutamate (R00257, EC 6.3.5.1). Catalysed by NAD+ synthase (glutamine-hydrolysing): Bcenmc03_2416.

Tetrahydrofolate biosynthesis, GTP => THF (module M00126, complete in this genome)
1. GTP => Formamidopyrimidine nucleoside triphosphate. GTP + H2O <=> Formamidopyrimidine nucleoside triphosphate (R00428, EC 3.5.4.16). Catalysed by GTP cyclohydrolase IA: Bcenmc03_4480, Bcenmc03_6827; GTP cyclohydrolase IB: Bcenmc03_3647, Bcenmc03_4937.
2. Formamidopyrimidine nucleoside triphosphate => 2,5-Diaminopyrimidine nucleoside triphosphate. Formamidopyrimidine nucleoside triphosphate + H2O <=> 2,5-Diaminopyrimidine nucleoside triphosphate + Formate (R05046, EC 3.5.4.16). Catalysed by GTP cyclohydrolase IA: Bcenmc03_4480, Bcenmc03_6827; GTP cyclohydrolase IB: Bcenmc03_3647, Bcenmc03_4937.
3. 2,5-Diaminopyrimidine nucleoside triphosphate <=> 2,5-Diamino-6-(5'-triphosphoryl-3',4'-trihydroxy-2'-oxopentyl)-amino-4-oxopyrimidine (R05048, EC 3.5.4.16). Catalysed by GTP cyclohydrolase IA: Bcenmc03_4480, Bcenmc03_6827; GTP cyclohydrolase IB: Bcenmc03_3647, Bcenmc03_4937.
4. 2,5-Diamino-6-(5'-triphosphoryl-3',4'-trihydroxy-2'-oxopentyl)-amino-4-oxopyrimidine => 7,8-Dihydroneopterin 3'-triphosphate. 7,8-Dihydroneopterin 3'-triphosphate + H2O <=> 2,5-Diamino-6-(5'-triphosphoryl-3',4'-trihydroxy-2'-oxopentyl)-amino-4-oxopyrimidine (R04639, EC 3.5.4.16). Catalysed by GTP cyclohydrolase IA: Bcenmc03_4480, Bcenmc03_6827; GTP cyclohydrolase IB: Bcenmc03_3647, Bcenmc03_4937.
5. 7,8-Dihydroneopterin 3'-triphosphate => Dihydroneopterin phosphate. 7,8-Dihydroneopterin 3'-triphosphate + H2O <=> Dihydroneopterin phosphate + Diphosphate (R04638, EC 3.6.1.67). Catalysed by dihydroneopterin triphosphate diphosphatase: Bcenmc03_2751.
6. Dihydroneopterin phosphate => 7,8-Dihydroneopterin. Reaction R04621. No gene is listed for this step.
7. 7,8-Dihydroneopterin => 6-(Hydroxymethyl)-7,8-dihydropterin. 7,8-Dihydroneopterin <=> Glycolaldehyde + 6-(Hydroxymethyl)-7,8-dihydropterin (R03504, EC 4.1.2.25). Catalysed by 7,8-dihydroneopterin aldolase/epimerase/oxygenase: Bcenmc03_2999, Bcenmc03_5132.
8. 6-(Hydroxymethyl)-7,8-dihydropterin => 6-Hydroxymethyl-7,8-dihydropterin diphosphate. ATP + 6-(Hydroxymethyl)-7,8-dihydropterin <=> AMP + 6-Hydroxymethyl-7,8-dihydropterin diphosphate (R03503, EC 2.7.6.3). Catalysed by 2-amino-4-hydroxy-6-hydroxymethyldihydropteridine diphosphokinase: Bcenmc03_0726.
9. From the product of step 7: 6-(Hydroxymethyl)-7,8-dihydropterin => Dihydropteroate. 6-(Hydroxymethyl)-7,8-dihydropterin + 4-Aminobenzoate <=> Dihydropteroate + H2O (R03066, EC 2.5.1.15). Catalysed by dihydropteroate synthase: Bcenmc03_1269.
10. From the product of step 8: 6-Hydroxymethyl-7,8-dihydropterin diphosphate => Dihydropteroate. 6-Hydroxymethyl-7,8-dihydropterin diphosphate + 4-Aminobenzoate <=> Diphosphate + Dihydropteroate (R03067, EC 2.5.1.15). Catalysed by dihydropteroate synthase: Bcenmc03_1269.
11. Dihydropteroate => Dihydrofolate. ATP + Dihydropteroate + L-Glutamate <=> ADP + Orthophosphate + Dihydrofolate (R02237, EC 6.3.2.12, 6.3.2.17). Catalysed by dihydrofolate synthase / folylpolyglutamate synthase: Bcenmc03_3566.
12. Dihydrofolate <=> Tetrahydrofolate. Tetrahydrofolate + NAD+ <=> Dihydrofolate + NADH + H+ (R00936, EC 1.5.1.3). Catalysed by dihydrofolate reductase: Bcenmc03_1041. Alternatively: Tetrahydrofolate + NADP+ <=> Dihydrofolate + NADPH + H+ (R00939, EC 1.5.1.3). Catalysed by dihydrofolate reductase: Bcenmc03_1041.

Pyrimidine ribonucleotide biosynthesis, UMP => UDP/UTP,CDP/CTP (module M00052, complete in this genome)
1. UMP <=> UDP. ATP + UMP <=> ADP + UDP (R00158, EC 2.7.4.22). Catalysed by uridylate kinase: Bcenmc03_2037.
2. UDP <=> UTP. ATP + UDP <=> ADP + UTP (R00156, EC 2.7.4.6). Catalysed by nucleoside-diphosphate kinase: Bcenmc03_1839.
3. UTP => CTP. ATP + UTP + Ammonia <=> ADP + Orthophosphate + CTP (R00571, EC 6.3.4.2). Catalysed by CTP synthase: Bcenmc03_2127. Alternatively: ATP + UTP + L-Glutamine + H2O <=> ADP + Orthophosphate + CTP + L-Glutamate (R00573, EC 6.3.4.2). Catalysed by CTP synthase: Bcenmc03_2127.
4. CTP <=> CDP. ATP + CDP <=> ADP + CTP (R00570, EC 2.7.4.6). Catalysed by nucleoside-diphosphate kinase: Bcenmc03_1839.

Pantothenate biosynthesis, valine/L-aspartate => pantothenate (module M00119, complete in this genome)
1. L-Valine <=> 3-Methyl-2-oxobutanoic acid. L-Valine + 2-Oxoglutarate <=> 3-Methyl-2-oxobutanoic acid + L-Glutamate (R01214, EC 2.6.1.42). Catalysed by branched-chain amino acid aminotransferase: Bcenmc03_2660, Bcenmc03_5661.
2. 3-Methyl-2-oxobutanoic acid => 2-Dehydropantoate. 5,10-Methylenetetrahydrofolate + 3-Methyl-2-oxobutanoic acid + H2O <=> Tetrahydrofolate + 2-Dehydropantoate (R01226, EC 2.1.2.11). Catalysed by 3-methyl-2-oxobutanoate hydroxymethyltransferase: Bcenmc03_0724, Bcenmc03_4074.
3. 2-Dehydropantoate => (R)-Pantoate. (R)-Pantoate + NADP+ <=> 2-Dehydropantoate + NADPH + H+ (R02472, EC 1.1.1.169). Catalysed by 2-dehydropantoate 2-reductase: Bcenmc03_1950, Bcenmc03_2563, Bcenmc03_2605, Bcenmc03_5461, Bcenmc03_6401, Bcenmc03_6450.
4. New starting compound: L-Aspartate => beta-Alanine. L-Aspartate <=> beta-Alanine + CO2 (R00489, EC 4.1.1.11). Catalysed by aspartate 1-decarboxylase: Bcenmc03_2448.
5. (R)-Pantoate + beta-Alanine => Pantothenate. ATP + (R)-Pantoate + beta-Alanine <=> AMP + Diphosphate + Pantothenate (R02473, EC 6.3.2.1). Catalysed by pantoate--beta-alanine ligase: Bcenmc03_2447.

Coenzyme A biosynthesis, pantothenate => CoA (module M00120, complete in this genome)
1. Pantothenate => D-4'-Phosphopantothenate. ATP + Pantothenate <=> ADP + D-4'-Phosphopantothenate (R03018, EC 2.7.1.33). Catalysed by type III pantothenate kinase: Bcenmc03_2920.
2. D-4'-Phosphopantothenate => (R)-4'-Phosphopantothenoyl-L-cysteine. CTP + D-4'-Phosphopantothenate + L-Cysteine <=> CMP + Diphosphate + (R)-4'-Phosphopantothenoyl-L-cysteine (R04231, EC 6.3.2.5). Catalysed by phosphopantothenoylcysteine decarboxylase / phosphopantothenate---cysteine ligase: Bcenmc03_2539.
3. (R)-4'-Phosphopantothenoyl-L-cysteine => Pantetheine 4'-phosphate. (R)-4'-Phosphopantothenoyl-L-cysteine <=> Pantetheine 4'-phosphate + CO2 (R03269, EC 4.1.1.36). Catalysed by phosphopantothenoylcysteine decarboxylase / phosphopantothenate---cysteine ligase: Bcenmc03_2539.
4. Pantetheine 4'-phosphate => Dephospho-CoA. ATP + Pantetheine 4'-phosphate <=> Diphosphate + Dephospho-CoA (R03035, EC 2.7.7.3). Catalysed by pantetheine-phosphate adenylyltransferase: Bcenmc03_2818.
5. Dephospho-CoA => CoA. ATP + Dephospho-CoA <=> ADP + CoA (R00130, EC 2.7.1.24). Catalysed by dephospho-CoA kinase: Bcenmc03_0545.

Biotin biosynthesis, pimeloyl-ACP/CoA => biotin (module M00123, complete in this genome)
1. Pimeloyl-[acyl-carrier protein] => 8-Amino-7-oxononanoate. Pimeloyl-[acyl-carrier protein] + L-Alanine <=> 8-Amino-7-oxononanoate + Acyl-carrier protein + CO2 (R10124, EC 2.3.1.47). Catalysed by 8-amino-7-oxononanoate synthase: Bcenmc03_2947.
2. New starting compound: Pimeloyl-CoA => 8-Amino-7-oxononanoate. Pimeloyl-CoA + L-Alanine <=> 8-Amino-7-oxononanoate + CoA + CO2 (R03210, EC 2.3.1.47). Catalysed by 8-amino-7-oxononanoate synthase: Bcenmc03_2947.
3. 8-Amino-7-oxononanoate => 7,8-Diaminononanoate. S-Adenosyl-L-methionine + 8-Amino-7-oxononanoate <=> S-Adenosyl-4-methylthio-2-oxobutanoate + 7,8-Diaminononanoate (R03231, EC 2.6.1.62). Catalysed by adenosylmethionine---8-amino-7-oxononanoate aminotransferase: Bcenmc03_2946.
4. 7,8-Diaminononanoate => Dethiobiotin. ATP + 7,8-Diaminononanoate + CO2 <=> ADP + Orthophosphate + Dethiobiotin (R03182, EC 6.3.3.3). Catalysed by dethiobiotin synthetase: Bcenmc03_2948.
5. Dethiobiotin => Biotin. Dethiobiotin + Sulfur donor + 2 S-Adenosyl-L-methionine + 2 e- + 2 H+ <=> Biotin + 2 L-Methionine + 2 5'-Deoxyadenosine (R01078, EC 2.8.1.6). Catalysed by biotin synthase: Bcenmc03_2949.

Adenine ribonucleotide biosynthesis, IMP => ADP,ATP (module M00049, complete in this genome)
1. IMP => N6-(1,2-Dicarboxyethyl)-AMP. GTP + IMP + L-Aspartate <=> GDP + Orthophosphate + N6-(1,2-Dicarboxyethyl)-AMP (R01135, EC 6.3.4.4). Catalysed by adenylosuccinate synthase: Bcenmc03_1825, Bcenmc03_6675.
2. N6-(1,2-Dicarboxyethyl)-AMP => AMP. N6-(1,2-Dicarboxyethyl)-AMP <=> Fumarate + AMP (R01083, EC 4.3.2.2). Catalysed by adenylosuccinate lyase: Bcenmc03_0633.
3. AMP => ADP. ATP + AMP <=> 2 ADP (R00127, EC 2.7.4.3). Catalysed by adenylate kinase: Bcenmc03_2572.
4. ADP => ATP. ATP + NDP <=> ADP + Nucleoside triphosphate (R00331, EC 2.7.4.6). Catalysed by nucleoside-diphosphate kinase: Bcenmc03_1839.

Glutathione biosynthesis, glutamate => glutathione (module M00118, complete in this genome)
1. L-Glutamate => gamma-L-Glutamyl-L-cysteine. ATP + L-Glutamate + L-Cysteine <=> ADP + Orthophosphate + gamma-L-Glutamyl-L-cysteine (R00894, EC 6.3.2.2). Catalysed by glutamate---cysteine ligase: Bcenmc03_2875, Bcenmc03_3169.
2. gamma-L-Glutamyl-L-cysteine => Glutathione. ATP + gamma-L-Glutamyl-L-cysteine + Glycine <=> ADP + Orthophosphate + Glutathione (R00497, EC 6.3.2.3). Catalysed by glutathione synthase: Bcenmc03_2874.

Lipoic acid biosynthesis, plants and bacteria, octanoyl-ACP => dihydrolipoyl-E2/H (module M00881, complete in this genome)
1. Octanoyl-[acp] => [Lipoyl-carrier protein E2]-N6-octanoyl-L-lysine. Reaction R12427. No gene is listed for this step.
2. [Lipoyl-carrier protein E2]-N6-octanoyl-L-lysine => Enzyme N6-(dihydrolipoyl)lysine. [Lipoyl-carrier protein E2]-N6-octanoyl-L-lysine + [Fe-S] cluster scaffold protein carrying a [4Fe-4S]2+ cluster + 2 S-Adenosyl-L-methionine + 2 Reduced [2Fe-2S] ferredoxin + 8 H+ <=> Enzyme N6-(dihydrolipoyl)lysine + [Fe-S] cluster scaffold protein + 2 Hydrogen sulfide + 4 Fe2+ + 2 L-Methionine + 2 5'-Deoxyadenosine + 2 Oxidized [2Fe-2S] ferredoxin (R12423, EC 2.8.1.8). Catalysed by lipoyl synthase: Bcenmc03_1860, Bcenmc03_2897.
3. From the substrate of step 1: Octanoyl-[acp] => [Glycine cleavage system H]-N6-octanoyl-L-lysine. Reaction R12428. No gene is listed for this step.
4. [Glycine cleavage system H]-N6-octanoyl-L-lysine => Dihydrolipoylprotein. [Glycine cleavage system H]-N6-octanoyl-L-lysine + [Fe-S] cluster scaffold protein carrying a [4Fe-4S]2+ cluster + 2 S-Adenosyl-L-methionine + 2 Reduced [2Fe-2S] ferredoxin + 8 H+ <=> Dihydrolipoylprotein + [Fe-S] cluster scaffold protein + 2 Hydrogen sulfide + 4 Fe2+ + 2 L-Methionine + 2 5'-Deoxyadenosine + 2 Oxidized [2Fe-2S] ferredoxin (R12424, EC 2.8.1.8). Catalysed by lipoyl synthase: Bcenmc03_1860, Bcenmc03_2897.

Cobalamin biosynthesis, anaerobic, uroporphyrinogen III => sirohydrochlorin => cobyrinate a,c-diamide (module M00924, partly present)
1. Uroporphyrinogen III => Precorrin 2. 2 S-Adenosyl-L-methionine + Uroporphyrinogen III <=> 2 S-Adenosyl-L-homocysteine + Precorrin 2 (R03194, EC 2.1.1.107). Catalysed by uroporphyrin-III C-methyltransferase: Bcenmc03_1628, Bcenmc03_2475, Bcenmc03_5795; uroporphyrinogen III methyltransferase / synthase: Bcenmc03_2428.
2. Precorrin 2 => Sirohydrochlorin. Reaction R03947. No gene is listed for this step.
3. Sirohydrochlorin => Cobalt-sirohydrochlorin. Sirohydrochlorin + Cobalt ion <=> Cobalt-sirohydrochlorin + 2 H+ (R05807, EC 4.99.1.3). Catalysed by sirohydrochlorin cobaltochelatase: Bcenmc03_2474.
4. Cobalt-sirohydrochlorin => Cobalt-factor III. Cobalt-sirohydrochlorin + S-Adenosyl-L-methionine <=> Cobalt-factor III + S-Adenosyl-L-homocysteine (R05808, EC 2.1.1.151). Catalysed by precorrin-2/cobalt-factor-2 C20-methyltransferase: Bcenmc03_1645.
5. Cobalt-factor III => Cobalt-precorrin 4. S-Adenosyl-L-methionine + Cobalt-factor III + Reduced acceptor <=> S-Adenosyl-L-homocysteine + Cobalt-precorrin 4 + Acceptor (R11580, EC 2.1.1.272). Catalysed by cobalt-precorrin 5A hydrolase / cobalt-factor III methyltransferase / precorrin-3B C17-methyltransferase: Bcenmc03_1644.
6. Cobalt-precorrin 4 => Cobalt-precorrin 5A. Cobalt-precorrin 4 + S-Adenosyl-L-methionine <=> Cobalt-precorrin 5A + S-Adenosyl-L-homocysteine (R05810, EC 2.1.1.271). Catalysed by precorrin-4/cobalt-precorrin-4 C11-methyltransferase: Bcenmc03_1651.
7. Cobalt-precorrin 5A => Cobalt-precorrin 5B. Cobalt-precorrin 5A + H2O <=> Cobalt-precorrin 5B + Acetaldehyde (R07772, EC 3.7.1.12). Catalysed by cobalt-precorrin 5A hydrolase: Bcenmc03_1627; cobalt-precorrin 5A hydrolase / cobalt-factor III methyltransferase / precorrin-3B C17-methyltransferase: Bcenmc03_1644.
